methylaspartate cycle in an organism or community that the file does not name
Subsystem of filtered-Reactions.tbl (DriesClose/Validation-PaRMMoSaHN), a genome-scale metabolic model of an organism or community that the file does not name. It holds 22 reactions and 7 genes.

1. acetyl-CoA:oxaloacetate C-acetyltransferase (thioester-hydrolysing), EC 2.3.3.3, 2.3.3.16, 2.3.3.1, 4.1.3.7
   H2O + Acetyl-CoA + Oxaloacetate => H+ + CoA + Citrate  (cytosol)
   Genes: EABAIN_06445

2. citrate hydroxymutase, EC 4.2.1.3, 4.2.1.4
   Citrate <=> Isocitrate  (cytosol)
   Genes: EABAIN_03350

3. Isocitrate:NADP+ oxidoreductase (decarboxylating), EC 1.1.1.42
   NADP + Isocitrate => CO2 + 2-Oxoglutarate + NADPH  (cytosol)
   Genes: EABAIN_03355

4. Isocitrate:NADP+ oxidoreductase (decarboxylating), EC 1.1.1.42
   NADP + Isocitrate <=> H+ + NADPH + Oxalosuccinate  (cytosol)
   Genes: EABAIN_03355

5. oxalosuccinate carboxy-lyase (2-oxoglutarate-forming), EC 1.1.1.42
   H+ + Oxalosuccinate => CO2 + 2-Oxoglutarate  (cytosol)
   Genes: EABAIN_03355

6. Isocitrate:NADP+ oxidoreductase, EC 1.1.1.42
   NADP + D-threo-Isocitric acid <=> H+ + NADPH + Oxalosuccinate  (cytosol)
   Genes: EABAIN_03355

7. Isocitrate:NADP+ oxidoreductase, EC 1.1.1.42
   NADP + D-erythro-Isocitric acid <=> H+ + NADPH + Oxalosuccinate  (cytosol)
   Genes: EABAIN_03355

8. isocitrate hydro-lyase (cis-aconitate-forming), EC 4.2.1.3, 4.2.1.4
   Isocitrate <=> H2O + cis-Aconitate  (cytosol)
   Genes: EABAIN_03350

9. citrate hydro-lyase (cis-aconitate-forming), EC 4.2.1.3, 4.2.1.4
   Citrate <=> H2O + cis-Aconitate  (cytosol)
   Genes: EABAIN_03350

10. isocitrate hydro-lyase (cis-aconitate-forming), EC 4.2.1.3, 4.2.1.4
   D-threo-Isocitric acid <=> H2O + cis-Aconitate  (cytosol)
   Genes: EABAIN_03350

11. isocitrate hydro-lyase (cis-aconitate-forming), EC 4.2.1.3, 4.2.1.4
   D-erythro-Isocitric acid <=> H2O + cis-Aconitate  (cytosol)
   Genes: EABAIN_03350

12. citrate hydroxymutase, EC 4.2.1.3, 4.2.1.4
   Citrate <=> D-threo-Isocitric acid  (cytosol)
   Genes: EABAIN_03350

13. Isocitrate:NADP+ oxidoreductase (decarboxylating), EC 1.1.1.42
   NADP + D-threo-Isocitric acid => CO2 + 2-Oxoglutarate + NADPH  (cytosol)
   Genes: EABAIN_03355

14. citrate hydroxymutase, EC 4.2.1.3, 4.2.1.4
   Citrate <=> D-erythro-Isocitric acid  (cytosol)
   Genes: EABAIN_03350

15. Isocitrate:NADP+ oxidoreductase (decarboxylating), EC 1.1.1.42
   NADP + D-erythro-Isocitric acid => CO2 + 2-Oxoglutarate + NADPH  (cytosol)
   Genes: EABAIN_03355

16. (S)-malate hydro-lyase (fumarate-forming), EC 4.2.1.2
   L-Malate <=> H2O + Fumarate  (cytosol)

17. fumarate reductase, EC 1.3.5.1
   Fumarate + Menaquinol 8 => Succinate + Menaquinone 8  (cytosol)
   Genes: (EABAIN_02060 or EABAIN_06650 or EABAIN_06655) and EABAIN_06000

18. fumarate reductase complex (i.e. FRD, involved in anaerobic respiration, repressed in aerobic respiration), EC 1.3.5.1
   Succinate + Ubiquinone-8 => Fumarate + Ubiquinol-8  (cytosol)

19. fumarate reductase, EC 1.3.5.1
   Fumarate + 2-Demethylmenaquinol 8 => Succinate + 2-Demethylmenaquinone 8  (cytosol)
   Genes: (EABAIN_02060 or EABAIN_06650 or EABAIN_06655) and EABAIN_06000

20. Succinic dehydrogenase, EC 1.3.5.1
   Succinate + Ubiquinone-6 => Fumarate + Ubiquinol-6  (cytosol)

21. succinate dehydrogenase (menaquinol 7:0 proton), EC 1.3.5.1
   Fumarate [cytosol] + mql7 [extracellular space] <=> Succinate [cytosol] + Menaquinone 7 [extracellular space]
   Genes: (EABAIN_02060 or EABAIN_06650 or EABAIN_06655) and EABAIN_06000

22. succinate dehydrogenase (methylmenaquinol 7: 0proton), EC 1.3.5.1
   Fumarate [cytosol] + methymenaquinol 7 [extracellular space] => Succinate [cytosol] + methylmenaquinone 7 [extracellular space]
   Genes: (EABAIN_02060 or EABAIN_06650 or EABAIN_06655) and EABAIN_06000

Genes: EABAIN_03355, EABAIN_06445, EABAIN_03350, EABAIN_02060, EABAIN_06650, EABAIN_06655, EABAIN_06000